Metabolic pathways - Mycobacterium tuberculosis EAI5 (part 3 of 8)
KEGG pathway mtx01100
Organism: Mycobacterium tuberculosis EAI5 (Prokaryotes > Bacteria > Actinomycetota > Mycobacterium)
Derived from the reference map by orthology, which does not show that the pathway is active here.

## Siroheme biosynthesis, glutamyl-tRNA => siroheme (module M00846, complete in this genome)
(8) Sirohydrochlorin <=> Siroheme. Siroheme + 2 H+ <=> Fe2+ + Sirohydrochlorin (R02864, EC 4.99.1.4). Catalysed by uroporphyrin-III C-methyltransferase / precorrin-2 dehydrogenase / sirohydrochlorin ferrochelatase: M943_14700.

## Pyrimidine deoxyribonucleotide biosynthesis, UDP => dTTP (module M00938, complete in this genome)
(1) UDP <=> dUDP. Reaction R02018 (M943_02955, M943_15745, M943_01240, M943_10270, M943_15730), as in step 7 of module M00053.
(2) dUDP <=> dUTP. Reaction R02331 (M943_12640), as in step 8 of module M00053.
(3) dUTP <=> dUMP. dUTP + H2O <=> dUMP + Diphosphate (R02100, EC 3.6.1.23). Catalysed by dUTP diphosphatase: M943_13945.
(4) dUMP <=> dTMP. dUMP + 5,10-Methylenetetrahydrofolate <=> Dihydrofolate + dTMP (R02101, EC 2.1.1.45). Catalysed by thymidylate synthase: M943_14280. Alternatively: 5,10-Methylenetetrahydrofolate + dUMP + NADPH + H+ <=> Tetrahydrofolate + dTMP + NADP+ (R06613, EC 2.1.1.148). Catalysed by thymidylate synthase (FAD): thyX (M943_14230).
(5) dTMP <=> dTDP. ATP + dTMP <=> ADP + dTDP (R02094, EC 2.7.4.9). Catalysed by dTMP kinase: M943_16775.
(6) dTDP <=> dTTP. ATP + dTDP <=> ADP + dTTP (R02093, EC 2.7.4.6). Catalysed by nucleoside-diphosphate kinase: M943_12640.

## UDP-MurNAc biosynthesis, Fru-6P => UDP-MurNAc (module M00995, complete in this genome)
(1) D-Fructose 6-phosphate <=> D-Glucosamine 6-phosphate. L-Glutamine + D-Fructose 6-phosphate <=> L-Glutamate + D-Glucosamine 6-phosphate (R00768, EC 2.6.1.16). Catalysed by glutamine---fructose-6-phosphate transaminase (isomerizing): M943_17705.
(2) D-Glucosamine 6-phosphate <=> alpha-D-Glucosamine 1-phosphate. alpha-D-Glucosamine 1-phosphate <=> D-Glucosamine 6-phosphate (R02060, EC 5.4.2.10). Catalysed by phosphoglucosamine mutase: M943_17730.
(3) alpha-D-Glucosamine 1-phosphate <=> N-Acetyl-alpha-D-glucosamine 1-phosphate. Acetyl-CoA + alpha-D-Glucosamine 1-phosphate <=> CoA + N-Acetyl-alpha-D-glucosamine 1-phosphate (R05332, EC 2.3.1.157). Catalysed by bifunctional UDP-N-acetylglucosamine pyrophosphorylase / glucosamine-1-phosphate N-acetyltransferase: glmU (M943_05350).
(4) N-Acetyl-alpha-D-glucosamine 1-phosphate <=> UDP-N-acetyl-alpha-D-glucosamine. UTP + N-Acetyl-alpha-D-glucosamine 1-phosphate <=> Diphosphate + UDP-N-acetyl-alpha-D-glucosamine (R00416, EC 2.7.7.23). Catalysed by bifunctional UDP-N-acetylglucosamine pyrophosphorylase / glucosamine-1-phosphate N-acetyltransferase: glmU.
(5) UDP-N-acetyl-alpha-D-glucosamine <=> UDP-N-acetyl-3-(1-carboxyvinyl)-D-glucosamine. Phosphoenolpyruvate + UDP-N-acetyl-alpha-D-glucosamine <=> UDP-N-acetyl-3-(1-carboxyvinyl)-D-glucosamine + Orthophosphate (R00660, EC 2.5.1.7). Catalysed by UDP-N-acetylglucosamine 1-carboxyvinyltransferase: M943_06885.
(6) UDP-N-acetyl-3-(1-carboxyvinyl)-D-glucosamine <=> UDP-N-acetylmuramate. UDP-N-acetylmuramate + NAD+ <=> UDP-N-acetyl-3-(1-carboxyvinyl)-D-glucosamine + NADH + H+ (R03191, EC 1.3.1.98). Catalysed by UDP-N-acetylmuramate dehydrogenase: murB (M943_02500). Alternatively: UDP-N-acetylmuramate + NADP+ <=> UDP-N-acetyl-3-(1-carboxyvinyl)-D-glucosamine + NADPH + H+ (R03192, EC 1.3.1.98). Catalysed by UDP-N-acetylmuramate dehydrogenase: murB.

## Glyoxylate cycle (module M00012, complete in this genome)
(1) Acetyl-CoA + Oxaloacetate <=> Citrate. Reaction R00351 (M943_04645, gltA, M943_05930), as in step 1 of module M00009.
(2) Citrate <=> cis-Aconitate. Reaction R01325 (M943_07735), as in step 2 of module M00009.
(3) cis-Aconitate <=> Isocitrate. Reaction R01900 (M943_07735), as in step 2 of module M00009.
(4) Isocitrate <=> Glyoxylate. Isocitrate <=> Succinate + Glyoxylate (R00479, EC 4.1.3.1). Catalysed by isocitrate/methylisocitrate lyase: M943_02420, M943_09955.
(5) Acetyl-CoA + Glyoxylate <=> (S)-Malate. (S)-Malate + CoA <=> Acetyl-CoA + H2O + Glyoxylate (R00472, EC 2.3.3.9). Catalysed by malate synthase: M943_09545.
(6) (S)-Malate <=> Oxaloacetate. Reaction R00342 (M943_06485), as in step 10 of module M00009.

## Ornithine-ammonia cycle (module M00978, complete in this genome)
(1) Ammonia <=> L-Glutamine. ATP + L-Glutamate + Ammonia <=> ADP + Orthophosphate + L-Glutamine (R00253, EC 6.3.1.2). Catalysed by glutamine synthetase: M943_09755, M943_11490, M943_11500, M943_14760.
(2) L-Glutamine <=> Carbamoyl phosphate. 2 ATP + L-Glutamine + HCO3- + H2O <=> 2 ADP + Orthophosphate + L-Glutamate + Carbamoyl phosphate (R00575, EC 6.3.5.5). Catalysed by carbamoyl-phosphate synthase large subunit: M943_07260; carbamoyl-phosphate synthase small subunit: M943_07255.
(3) Carbamoyl phosphate <=> L-Citrulline. Carbamoyl phosphate + L-Ornithine <=> Orthophosphate + L-Citrulline (R01398, EC 2.1.3.3). Catalysed by ornithine carbamoyltransferase: M943_08640.
(4) L-Citrulline <=> N-(L-Arginino)succinate. ATP + L-Citrulline + L-Aspartate <=> AMP + Diphosphate + N-(L-Arginino)succinate (R01954, EC 6.3.4.5). Catalysed by argininosuccinate synthase: M943_08650.
(5) N-(L-Arginino)succinate <=> L-Arginine. N-(L-Arginino)succinate <=> Fumarate + L-Arginine (R01086, EC 4.3.2.1). Catalysed by argininosuccinate lyase: M943_08655.
(6) L-Arginine <=> CO2 + Ammonia. L-Arginine + 2 H2O <=> L-Ornithine + CO2 + 2 Ammonia (R13308, EC 3.5.3.27). Catalysed by arginine dihydrolase: M943_11995.

## Mycolic acid biosynthesis, meromycolic acid + alpha-carboxyacyl-CoA + trehalose => TMM => TDM/mAGP/GMM (module M00887, complete in this genome)
(1) Very-long-chain acyl-CoA <=> Very-long-chain alpha-carboxyacyl-CoA. ATP + Very-long-chain acyl-CoA + HCO3- <=> ADP + Orthophosphate + Very-long-chain alpha-carboxyacyl-CoA (R13256, EC 6.4.1.-). Catalysed by acetyl-CoA/propionyl-CoA/long-chain acyl-CoA carboxylase, biotin carboxylase, biotin carboxyl carrier protein: M943_16975; long-chain acyl-CoA carboxylase carboxyl transferase subunit: M943_19515; propionyl-CoA/long-chain acyl-CoA carboxylase carboxyl transferase subunit: M943_16950; acyl-CoA carboxylase epsilon subunit: M943_16955.
(2) New starting compound: Meromycolic acid <=> Meromycoloyl-[acp Pks13]. ATP + Meromycolic acid + Acyl-carrier protein <=> AMP + Diphosphate + Meromycoloyl-[acp Pks13] (R13274, EC 6.2.1.-). Catalysed by fatty acyl-AMP ligase FadD32: M943_19525.
(3) Meromycoloyl-[acp Pks13] + Very-long-chain alpha-carboxyacyl-CoA + alpha,alpha-Trehalose <=> Trehalose mycolic-beta-ketoester. Meromycoloyl-[acp] + Very-long-chain alpha-carboxyacyl-CoA + alpha,alpha-Trehalose <=> Trehalose mycolic-beta-ketoester + CoA + CO2 + Acyl-carrier protein (R13275). Catalysed by polyketide synthase 13: M943_19520.
(4) Trehalose mycolic-beta-ketoester <=> Trehalose monomycolate. Trehalose monomycolate + NADP+ <=> Trehalose mycolic-beta-ketoester + NADPH + H+ (R13276). Catalysed by mycolic acid reductase: M943_12955.
(5) Trehalose monomycolate <=> Trehalose dimycolate. 2 Trehalose monomycolate <=> alpha,alpha-Trehalose + Trehalose dimycolate (R13277, EC 2.3.1.122). Catalysed by diacylglycerol O-acyltransferase / trehalose O-mycolyltransferase / mycolyltransferase Ag85: M943_00710, M943_09795, M943_19540.
(6) From the product of step 4: Trehalose monomycolate <=> mAGP. Trehalose monomycolate + AGP <=> alpha,alpha-Trehalose + mAGP (R13278, EC 2.3.1.-). Catalysed by diacylglycerol O-acyltransferase / trehalose O-mycolyltransferase / mycolyltransferase Ag85: M943_00710, M943_09795, M943_19540.
(7) From the product of step 4: Trehalose monomycolate + D-Glucose <=> Glucose monomycolate. Trehalose monomycolate + D-Glucose <=> alpha,alpha-Trehalose + Glucose monomycolate (R13280, EC 2.3.1.-). Catalysed by diacylglycerol O-acyltransferase / trehalose O-mycolyltransferase / mycolyltransferase Ag85: M943_00710, M943_09795, M943_19540.

## Methylcitrate cycle (module M00982, complete in this genome)
(1) Oxaloacetate + Propanoyl-CoA <=> 2-Methylcitrate. Reaction R00931. No gene is listed for this step.
(2) 2-Methylcitrate <=> 2-Methyl-trans-aconitate. Reaction R11263. No gene is listed for this step.
(3) 2-Methyl-trans-aconitate <=> (Z)-But-2-ene-1,2,3-tricarboxylate. Reaction R11264. No gene is listed for this step.
  Alternative to steps 2-3: 2-Methylcitrate <=> (Z)-But-2-ene-1,2,3-tricarboxylate. 2-Methylcitrate <=> (Z)-But-2-ene-1,2,3-tricarboxylate + H2O (R04424, EC 4.2.1.79). Catalysed by 2-methylcitrate dehydratase: M943_05925.
(4) (Z)-But-2-ene-1,2,3-tricarboxylate <=> (2S,3R)-3-Hydroxybutane-1,2,3-tricarboxylate. Reaction R04425. No gene is listed for this step.
(5) (2S,3R)-3-Hydroxybutane-1,2,3-tricarboxylate <=> Succinate. (2S,3R)-3-Hydroxybutane-1,2,3-tricarboxylate <=> Pyruvate + Succinate (R00409, EC 4.1.3.30). Catalysed by isocitrate/methylisocitrate lyase: M943_02420, M943_09955.
(6) Succinate <=> Fumarate. Reaction R02164 (sdhA, M943_17155, M943_01315, M943_17160, M943_17145, M943_17150, M943_08110, M943_08115, M943_08120, M943_08125), as in step 8 of module M00009.
(7) Fumarate <=> (S)-Malate. Reaction R01082 (M943_05790), as in step 9 of module M00009.
(8) (S)-Malate <=> Oxaloacetate. Reaction R00342 (M943_06485), as in step 10 of module M00009. Alternatively: Reaction R00361 (M943_14720), as in step 10 of module M00009.

## Ornithine biosynthesis, glutamate => ornithine (module M00028, complete in this genome)
(1) L-Glutamate <=> N-Acetyl-L-glutamate. Acetyl-CoA + L-Glutamate <=> CoA + N-Acetyl-L-glutamate (R00259, EC 2.3.1.1). Catalysed by amino-acid N-acetyltransferase: M943_14195; glutamate N-acetyltransferase / amino-acid N-acetyltransferase: M943_08625; N-acetylglutamate synthase: M943_02220.
(2) N-Acetyl-L-glutamate <=> N-Acetyl-L-glutamate 5-phosphate. ATP + N-Acetyl-L-glutamate <=> ADP + N-Acetyl-L-glutamate 5-phosphate (R02649, EC 2.7.2.8). Catalysed by acetylglutamate kinase: M943_08630.
(3) N-Acetyl-L-glutamate 5-phosphate <=> N-Acetyl-L-glutamate 5-semialdehyde. N-Acetyl-L-glutamate 5-semialdehyde + Orthophosphate + NADP+ <=> N-Acetyl-L-glutamate 5-phosphate + NADPH + H+ (R03443, EC 1.2.1.38). Catalysed by N-acetyl-gamma-glutamyl-phosphate reductase: M943_08620.
(4) N-Acetyl-L-glutamate 5-semialdehyde <=> N-Acetylornithine. N-Acetylornithine + 2-Oxoglutarate <=> N-Acetyl-L-glutamate 5-semialdehyde + L-Glutamate (R02283, EC 2.6.1.11). Catalysed by acetylornithine/N-succinyldiaminopimelate aminotransferase: M943_08635.
(5) N-Acetylornithine <=> L-Ornithine. N-Acetylornithine + L-Glutamate <=> L-Ornithine + N-Acetyl-L-glutamate (R02282, EC 2.3.1.35). Catalysed by glutamate N-acetyltransferase / amino-acid N-acetyltransferase: M943_08625.

## Guanine ribonucleotide biosynthesis, IMP => GDP,GTP (module M00050, complete in this genome)
(1) IMP <=> Xanthosine 5'-phosphate. IMP + NAD+ + H2O <=> Xanthosine 5'-phosphate + NADH + H+ (R01130, EC 1.1.1.205). Catalysed by IMP dehydrogenase: M943_17580, M943_17585.
(2) Xanthosine 5'-phosphate <=> GMP. ATP + Xanthosine 5'-phosphate + Ammonia <=> AMP + Diphosphate + GMP (R01230, EC 6.3.5.2). Catalysed by GMP synthase (glutamine-hydrolysing): guaA (M943_17510). Alternatively: ATP + Xanthosine 5'-phosphate + L-Glutamine + H2O <=> AMP + Diphosphate + GMP + L-Glutamate (R01231, EC 6.3.5.2). Catalysed by GMP synthase (glutamine-hydrolysing): guaA.
(3) GMP <=> GDP. ATP + GMP <=> ADP + GDP (R00332, EC 2.7.4.8). Catalysed by guanylate kinase: M943_07290.
(4) GDP <=> GTP. ATP + GDP <=> ADP + GTP (R00330, EC 2.7.4.6). Catalysed by nucleoside-diphosphate kinase: M943_12640.

## Pyrimidine ribonucleotide biosynthesis, UMP => UDP/UTP,CDP/CTP (module M00052, complete in this genome)
(1) UMP <=> UDP. ATP + UMP <=> ADP + UDP (R00158, EC 2.7.4.22). Catalysed by uridylate kinase: M943_14875.
(2) UDP <=> UTP. ATP + UDP <=> ADP + UTP (R00156, EC 2.7.4.6). Catalysed by nucleoside-diphosphate kinase: M943_12640.
(3) UTP <=> CTP. ATP + UTP + Ammonia <=> ADP + Orthophosphate + CTP (R00571, EC 6.3.4.2). Catalysed by CTP synthase: M943_08845. Alternatively: ATP + UTP + L-Glutamine + H2O <=> ADP + Orthophosphate + CTP + L-Glutamate (R00573, EC 6.3.4.2). Catalysed by CTP synthase: M943_08845.
(4) CTP <=> CDP. ATP + CDP <=> ADP + CTP (R00570, EC 2.7.4.6). Catalysed by nucleoside-diphosphate kinase: M943_12640.

## NAD biosynthesis, aspartate => quinolinate => NAD (module M00115, complete in this genome)
(1) L-Aspartate <=> Iminoaspartate. L-Aspartate + Oxygen <=> Iminoaspartate + Hydrogen peroxide (R00481, EC 1.4.3.16). Catalysed by L-aspartate oxidase: M943_08315.
(2) Iminoaspartate <=> Quinolinate. Quinolinate + 2 H2O + Orthophosphate <=> Iminoaspartate + Glycerone phosphate (R04292, EC 2.5.1.72). Catalysed by quinolinate synthase: M943_08310.
(3) Quinolinate <=> Nicotinate D-ribonucleotide. Nicotinate D-ribonucleotide + Diphosphate + CO2 <=> Quinolinate + 5-Phospho-alpha-D-ribose 1-diphosphate (R03348, EC 2.4.2.19). Catalysed by nicotinate-nucleotide pyrophosphorylase (carboxylating): M943_08320.
(4) Nicotinate D-ribonucleotide <=> Deamino-NAD+. ATP + Nicotinate D-ribonucleotide <=> Diphosphate + Deamino-NAD+ (R03005, EC 2.7.7.1, 2.7.7.18). Catalysed by nicotinate-nucleotide adenylyltransferase: M943_12510; HTH-type transcriptional regulator, transcriptional repressor of NAD biosynthesis genes: M943_01135.
(5) Deamino-NAD+ <=> NAD+. ATP + Deamino-NAD+ + L-Glutamine + H2O <=> AMP + Diphosphate + NAD+ + L-Glutamate (R00257, EC 6.3.5.1). Catalysed by NAD+ synthase (glutamine-hydrolysing): M943_12605.

## Pantothenate biosynthesis, valine/L-aspartate => pantothenate (module M00119, complete in this genome)
(1) L-Valine <=> 3-Methyl-2-oxobutanoic acid. Reaction R01214 (M943_11435), as in step 5 of module M00019.
(2) 3-Methyl-2-oxobutanoic acid <=> 2-Dehydropantoate. 5,10-Methylenetetrahydrofolate + 3-Methyl-2-oxobutanoic acid + H2O <=> Tetrahydrofolate + 2-Dehydropantoate (R01226, EC 2.1.2.11). Catalysed by 3-methyl-2-oxobutanoate hydroxymethyltransferase: M943_11520.
(3) 2-Dehydropantoate <=> (R)-Pantoate. (R)-Pantoate + NADP+ <=> 2-Dehydropantoate + NADPH + H+ (R02472, EC 1.1.1.169). Catalysed by 2-dehydropantoate 2-reductase: M943_13300.
(4) New starting compound: L-Aspartate <=> beta-Alanine. L-Aspartate <=> beta-Alanine + CO2 (R00489, EC 4.1.1.11, 4.1.1.15). Catalysed by aspartate 1-decarboxylase: M943_18510; glutamate decarboxylase: M943_17685.
(5) (R)-Pantoate + beta-Alanine <=> Pantothenate. ATP + (R)-Pantoate + beta-Alanine <=> AMP + Diphosphate + Pantothenate (R02473, EC 6.3.2.1). Catalysed by pantoate--beta-alanine ligase: M943_18515.

## Coenzyme A biosynthesis, pantothenate => CoA (module M00120, complete in this genome)
(1) Pantothenate <=> D-4'-Phosphopantothenate. ATP + Pantothenate <=> ADP + D-4'-Phosphopantothenate (R03018, EC 2.7.1.33). Catalysed by type I pantothenate kinase: M943_05760; type III pantothenate kinase: M943_18505.
(2) D-4'-Phosphopantothenate <=> (R)-4'-Phosphopantothenoyl-L-cysteine. CTP + D-4'-Phosphopantothenate + L-Cysteine <=> CMP + Diphosphate + (R)-4'-Phosphopantothenoyl-L-cysteine (R04231, EC 6.3.2.5). Catalysed by phosphopantothenoylcysteine decarboxylase / phosphopantothenate---cysteine ligase: M943_07300.
(3) (R)-4'-Phosphopantothenoyl-L-cysteine <=> Pantetheine 4'-phosphate. (R)-4'-Phosphopantothenoyl-L-cysteine <=> Pantetheine 4'-phosphate + CO2 (R03269, EC 4.1.1.36). Catalysed by phosphopantothenoylcysteine decarboxylase / phosphopantothenate---cysteine ligase: M943_07300.
(4) Pantetheine 4'-phosphate <=> Dephospho-CoA. ATP + Pantetheine 4'-phosphate <=> Diphosphate + Dephospho-CoA (R03035, EC 2.7.7.3). Catalysed by pantetheine-phosphate adenylyltransferase: coaD (M943_15275).
(5) Dephospho-CoA <=> CoA. ATP + Dephospho-CoA <=> ADP + CoA (R00130, EC 2.7.1.24). Catalysed by dephospho-CoA kinase: coaE (M943_08505).

## Biotin biosynthesis, pimeloyl-ACP/CoA => biotin (module M00123, complete in this genome)
(1) Pimeloyl-[acyl-carrier protein] <=> 8-Amino-7-oxononanoate. Pimeloyl-[acyl-carrier protein] + L-Alanine <=> 8-Amino-7-oxononanoate + Acyl-carrier protein + CO2 (R10124, EC 2.3.1.47). Catalysed by 8-amino-7-oxononanoate synthase: M943_00195, M943_08190.
(2) New starting compound: Pimeloyl-CoA <=> 8-Amino-7-oxononanoate. Pimeloyl-CoA + L-Alanine <=> 8-Amino-7-oxononanoate + CoA + CO2 (R03210, EC 2.3.1.47). Catalysed by 8-amino-7-oxononanoate synthase: M943_00195, M943_08190.
(3) 8-Amino-7-oxononanoate <=> 7,8-Diaminononanoate. S-Adenosyl-L-methionine + 8-Amino-7-oxononanoate <=> S-Adenosyl-4-methylthio-2-oxobutanoate + 7,8-Diaminononanoate (R03231, EC 2.6.1.62). Catalysed by adenosylmethionine---8-amino-7-oxononanoate aminotransferase: M943_08185.
(4) 7,8-Diaminononanoate <=> Dethiobiotin. ATP + 7,8-Diaminononanoate + CO2 <=> ADP + Orthophosphate + Dethiobiotin (R03182, EC 6.3.3.3). Catalysed by dethiobiotin synthetase: M943_08195.
(5) Dethiobiotin <=> Biotin. Dethiobiotin + Sulfur donor + 2 S-Adenosyl-L-methionine + 2 e- + 2 H+ <=> Biotin + 2 L-Methionine + 2 5'-Deoxyadenosine (R01078, EC 2.8.1.6). Catalysed by biotin synthase: M943_08285.

## Ergothioneine biosynthesis, bacteria, histidine => ergothioneine (module M01062, complete in this genome)
(1) L-Glutamate + L-Cysteine <=> gamma-L-Glutamyl-L-cysteine. ATP + L-Glutamate + L-Cysteine <=> ADP + Orthophosphate + gamma-L-Glutamyl-L-cysteine (R00894, EC 6.3.2.2). Catalysed by glutamate---cysteine ligase: M943_19030; glutamate---cysteine ligase / carboxylate-amine ligase: M943_02245.
(2) New starting compound: L-Histidine <=> Hercynine. L-Histidine + 3 S-Adenosyl-L-methionine + H+ <=> Hercynine + 3 S-Adenosyl-L-homocysteine (R01169, EC 2.1.1.44). Catalysed by L-histidine Nalpha-methyltransferase: M943_19015.
(3) gamma-L-Glutamyl-L-cysteine + Hercynine <=> gamma-L-Glutamyl-S-(hercyn-2-yl)-L-cysteine S-oxide. Hercynine + gamma-L-Glutamyl-L-cysteine + Oxygen <=> gamma-L-Glutamyl-S-(hercyn-2-yl)-L-cysteine S-oxide + H2O (R11013, EC 1.14.99.50). Catalysed by gamma-glutamyl hercynylcysteine S-oxide synthase: M943_19025.
(4) gamma-L-Glutamyl-S-(hercyn-2-yl)-L-cysteine S-oxide <=> S-(Hercyn-2-yl)-L-cysteine S-oxide. gamma-L-Glutamyl-S-(hercyn-2-yl)-L-cysteine S-oxide + H2O <=> S-(Hercyn-2-yl)-L-cysteine S-oxide + L-Glutamate (R11021, EC 3.5.1.118). Catalysed by gamma-glutamyl hercynylcysteine S-oxide hydrolase: M943_19020.
(5) S-(Hercyn-2-yl)-L-cysteine S-oxide <=> Ergothioneine. S-(Hercyn-2-yl)-L-cysteine S-oxide + Reduced acceptor <=> Ergothioneine + Pyruvate + Ammonia + Acceptor (R11023, EC 4.4.1.36). Catalysed by hercynylcysteine S-oxide lyase: M943_19010.

## Galactofuranan biosynthesis, decaprenyl phosphate + UDP-GlcNAc (+ dTDP-Rha/UDP-Galf) => GL-5 (module M00888, complete in this genome)
(1) Decaprenol phosphate + UDP-N-acetyl-D-glucosamine <=> GlcNAc-pyrophosphoryldecaprenol. UDP-N-acetyl-D-glucosamine + Decaprenol phosphate <=> UMP + GlcNAc-pyrophosphoryldecaprenol (R12075, EC 2.7.8.35). Catalysed by UDP-GlcNAc:undecaprenyl-phosphate/decaprenyl-phosphate GlcNAc-1-phosphate transferase: M943_06815.
(2) GlcNAc-pyrophosphoryldecaprenol + dTDP-L-rhamnose <=> Rhamnosyl-N-acetyl-glucosaminyl-decaprenyl diphosphate. dTDP-L-rhamnose + GlcNAc-pyrophosphoryldecaprenol <=> dTDP + Rhamnosyl-N-acetyl-glucosaminyl-decaprenyl diphosphate (R12077, EC 2.4.1.289). Catalysed by N-acetylglucosaminyl-diphospho-decaprenol L-rhamnosyltransferase: M943_16875.
(3) Rhamnosyl-N-acetyl-glucosaminyl-decaprenyl diphosphate + UDP-alpha-D-galactofuranose <=> Glycolipid 3. UDP-alpha-D-galactofuranose + Rhamnosyl-N-acetyl-glucosaminyl-decaprenyl diphosphate <=> UDP + Glycolipid 3 (R12078, EC 2.4.1.287). Catalysed by rhamnopyranosyl-N-acetylglucosaminyl-diphospho-decaprenol beta-1,3/1,4-galactofuranosyltransferase: M943_19435.
(4) Glycolipid 3 <=> Glycolipid 4. UDP-alpha-D-galactofuranose + Glycolipid 3 <=> UDP + Glycolipid 4 (R12079, EC 2.4.1.287). Catalysed by rhamnopyranosyl-N-acetylglucosaminyl-diphospho-decaprenol beta-1,3/1,4-galactofuranosyltransferase: M943_19435.
(5) Glycolipid 4 <=> Glycolipid 5. UDP-alpha-D-galactofuranose + Glycolipid 4 <=> UDP + Glycolipid 5 (R12080, EC 2.4.1.288). Catalysed by galactofuranosylgalactofuranosylrhamnosyl-N-acetylglucosaminyl-diphospho-decaprenol beta-1,5/1,6-galactofuranosyltransferase: M943_19560.

## GABA (gamma-Aminobutyrate) shunt (module M00027, complete in this genome)
(1) L-Glutamate <=> 4-Aminobutanoate. L-Glutamate <=> 4-Aminobutanoate + CO2 (R00261, EC 4.1.1.15). Catalysed by glutamate decarboxylase: M943_17685.
(2) 4-Aminobutanoate <=> Succinate semialdehyde. 4-Aminobutanoate + 2-Oxoglutarate <=> Succinate semialdehyde + L-Glutamate (R01648, EC 2.6.1.19). Catalysed by 4-aminobutyrate aminotransferase / (S)-3-amino-2-methylpropionate transaminase / 5-aminovalerate transaminase: M943_13380.
(3) Succinate semialdehyde <=> Succinate. Succinate semialdehyde + NAD+ + H2O <=> Succinate + NADH + H+ (R00713, EC 1.2.1.16). Catalysed by succinate-semialdehyde dehydrogenase / glutarate-semialdehyde dehydrogenase: M943_01245, gabD2 (M943_09030). Alternatively: Succinate semialdehyde + NADP+ + H2O <=> Succinate + NADPH + H+ (R00714, EC 1.2.1.16, 1.2.1.79). Catalysed by succinate-semialdehyde dehydrogenase / glutarate-semialdehyde dehydrogenase: M943_01245, gabD2.

## Adenine ribonucleotide biosynthesis, IMP => ADP,ATP (module M00049, complete in this genome)
(1) IMP <=> N6-(1,2-Dicarboxyethyl)-AMP. GTP + IMP + L-Aspartate <=> GDP + Orthophosphate + N6-(1,2-Dicarboxyethyl)-AMP (R01135, EC 6.3.4.4). Catalysed by adenylosuccinate synthase: M943_01865.
(2) N6-(1,2-Dicarboxyethyl)-AMP <=> AMP. N6-(1,2-Dicarboxyethyl)-AMP <=> Fumarate + AMP (R01083, EC 4.3.2.2). Catalysed by adenylosuccinate lyase: M943_04065.
(3) AMP <=> ADP. ATP + AMP <=> 2 ADP (R00127, EC 2.7.4.3). Catalysed by adenylate kinase: M943_03820.
(4) ADP <=> ATP. ATP + NDP <=> ADP + Nucleoside triphosphate (R00331, EC 2.7.4.6). Catalysed by nucleoside-diphosphate kinase: M943_12640.

## UDP-Glc biosynthesis, Glc => UDP-Glc (module M00549, complete in this genome)
(1) alpha-D-Glucose <=> alpha-D-Glucose 6-phosphate. Reaction R01786 (M943_03395), as in step 1 of module M00001. Alternatively: Reaction R02189 (M943_13970), as in step 1 of module M00001.
(2) alpha-D-Glucose 6-phosphate <=> D-Glucose 1-phosphate. D-Glucose 1-phosphate <=> alpha-D-Glucose 6-phosphate (R00959, EC 5.4.2.2). Catalysed by phosphoglucomutase: M943_15840.
(3) D-Glucose 1-phosphate <=> UDP-glucose. UTP + D-Glucose 1-phosphate <=> Diphosphate + UDP-glucose (R00289, EC 2.7.7.9). Catalysed by UTP--glucose-1-phosphate uridylyltransferase: M943_05210.

## Glycine cleavage system (module M00621, complete in this genome)
(1) Glycine + Lipoylprotein <=> [Protein]-S8-aminomethyldihydrolipoyllysine + CO2 (R03425, EC 1.4.4.2). Catalysed by glycine cleavage system P protein (glycine dehydrogenase): M943_09520.
(2) [Protein]-S8-aminomethyldihydrolipoyllysine + Tetrahydrofolate <=> Dihydrolipoylprotein + 5,10-Methylenetetrahydrofolate + Ammonia (R04125, EC 2.1.2.10). Catalysed by glycine cleavage system T protein (aminomethyltransferase): M943_11440.
(3) Dihydrolipoylprotein <=> Lipoylprotein. Dihydrolipoylprotein + NAD+ <=> Lipoylprotein + NADH + H+ (R03815, EC 1.8.1.4). Catalysed by dihydrolipoyl dehydrogenase: M943_02395.
(4) From the substrate of step 2: Glycine + Tetrahydrofolate <=> Ammonia + 5,10-Methylenetetrahydrofolate. Glycine + Tetrahydrofolate + NAD+ <=> 5,10-Methylenetetrahydrofolate + Ammonia + CO2 + NADH + H+ (R01221, EC 1.4.1.27). Catalysed by glycine cleavage system P protein (glycine dehydrogenase): M943_09520; dihydrolipoyl dehydrogenase: M943_02395; glycine cleavage system T protein (aminomethyltransferase): M943_11440; glycine cleavage system H protein: M943_09495.

## dTDP-L-Rha biosynthesis, Glc-1P => dTDP-L-Rha (module M00793, complete in this genome)
(1) D-Glucose 1-phosphate <=> dTDP-glucose. dTTP + D-Glucose 1-phosphate <=> Diphosphate + dTDP-glucose (R02328, EC 2.7.7.24). Catalysed by glucose-1-phosphate thymidylyltransferase: M943_01755.
(2) dTDP-glucose <=> dTDP-4-oxo-6-deoxy-D-glucose. dTDP-glucose <=> dTDP-4-oxo-6-deoxy-D-glucose + H2O (R06513, EC 4.2.1.46). Catalysed by dTDP-glucose 4,6-dehydratase: M943_17840, M943_19445.
(3) dTDP-4-oxo-6-deoxy-D-glucose <=> dTDP-4-dehydro-beta-L-rhamnose (R06514, EC 5.1.3.13). Catalysed by dTDP-4-dehydrorhamnose 3,5-epimerase: M943_17845.
(4) dTDP-4-dehydro-beta-L-rhamnose <=> dTDP-L-rhamnose. dTDP-L-rhamnose + NADP+ <=> dTDP-4-dehydro-beta-L-rhamnose + NADPH + H+ (R02777, EC 1.1.1.133). Catalysed by dTDP-4-dehydrorhamnose reductase: M943_16880.

## Glycogen biosynthesis, glucose-1P => glycogen/starch (module M00854, complete in this genome)
(1) D-Glucose 1-phosphate <=> UDP-glucose. Reaction R00289 (M943_05210), as in step 3 of module M00549.
(2) UDP-glucose <=> Amylose. UDP-glucose + Amylose <=> UDP + Amylose (R00292, EC 2.4.1.11). Catalysed by glycogen synthase: M943_15645.
(3) From the substrate of step 1: D-Glucose 1-phosphate <=> ADP-glucose. ATP + D-Glucose 1-phosphate <=> Diphosphate + ADP-glucose (R00948, EC 2.7.7.27). Catalysed by glucose-1-phosphate adenylyltransferase: M943_06345.
(4) ADP-glucose <=> Amylose. Reaction R02421. No gene is listed for this step.
(5) Amylose <=> Starch (R02110, EC 2.4.1.18). Catalysed by 1,4-alpha-glucan branching enzyme: M943_06955; 1,4-alpha-glucan branching enzyme: M943_15640.

## Lipoic acid biosynthesis, plants and bacteria, octanoyl-ACP => dihydrolipoyl-E2/H (module M00881, complete in this genome)
(1) Octanoyl-[acp] <=> [Lipoyl-carrier protein E2]-N6-octanoyl-L-lysine. Octanoyl-[acp] + Lipoyl-carrier protein E2 <=> [Lipoyl-carrier protein E2]-N6-octanoyl-L-lysine + Acyl-carrier protein (R12427, EC 2.3.1.181). Catalysed by lipoyl(octanoyl) transferase: M943_11470.
(2) [Lipoyl-carrier protein E2]-N6-octanoyl-L-lysine <=> Enzyme N6-(dihydrolipoyl)lysine. [Lipoyl-carrier protein E2]-N6-octanoyl-L-lysine + [Fe-S] cluster scaffold protein carrying a [4Fe-4S]2+ cluster + 2 S-Adenosyl-L-methionine + 2 Reduced [2Fe-2S] ferredoxin + 8 H+ <=> Enzyme N6-(dihydrolipoyl)lysine + [Fe-S] cluster scaffold protein + 2 Hydrogen sulfide + 4 Fe2+ + 2 L-Methionine + 2 5'-Deoxyadenosine + 2 Oxidized [2Fe-2S] ferredoxin (R12423, EC 2.8.1.8). Catalysed by lipoyl synthase: M943_11475.
(3) From the substrate of step 1: Octanoyl-[acp] <=> [Glycine cleavage system H]-N6-octanoyl-L-lysine. Octanoyl-[acp] + Glycine cleavage system H <=> [Glycine cleavage system H]-N6-octanoyl-L-lysine + Acyl-carrier protein (R12428, EC 2.3.1.181). Catalysed by lipoyl(octanoyl) transferase: M943_11470.
(4) [Glycine cleavage system H]-N6-octanoyl-L-lysine <=> Dihydrolipoylprotein. [Glycine cleavage system H]-N6-octanoyl-L-lysine + [Fe-S] cluster scaffold protein carrying a [4Fe-4S]2+ cluster + 2 S-Adenosyl-L-methionine + 2 Reduced [2Fe-2S] ferredoxin + 8 H+ <=> Dihydrolipoylprotein + [Fe-S] cluster scaffold protein + 2 Hydrogen sulfide + 4 Fe2+ + 2 L-Methionine + 2 5'-Deoxyadenosine + 2 Oxidized [2Fe-2S] ferredoxin (R12424, EC 2.8.1.8). Catalysed by lipoyl synthase: M943_11475.

## Serine biosynthesis, glycerate-3P => serine (module M00020, complete in this genome)
(1) 3-Phospho-D-glycerate <=> 3-Phosphonooxypyruvate. 3-Phospho-D-glycerate + NAD+ <=> 3-Phosphonooxypyruvate + NADH + H+ (R01513, EC 1.1.1.95). Catalysed by D-3-phosphoglycerate dehydrogenase / 2-oxoglutarate reductase: M943_03790, M943_15440.
(2) 3-Phosphonooxypyruvate <=> O-Phospho-L-serine. O-Phospho-L-serine + 2-Oxoglutarate <=> 3-Phosphonooxypyruvate + L-Glutamate (R04173, EC 2.6.1.52). Catalysed by phosphoserine aminotransferase: M943_04615.
(3) O-Phospho-L-serine <=> L-Serine. O-Phospho-L-serine + H2O <=> L-Serine + Orthophosphate (R00582, EC 3.1.3.3). Catalysed by phosphoserine phosphatase: M943_15700.

## C10-C20 isoprenoid biosynthesis, bacteria (module M00364, complete in this genome)
(1) Dimethylallyl diphosphate + Isopentenyl diphosphate <=> Geranyl diphosphate. Dimethylallyl diphosphate + Isopentenyl diphosphate <=> Diphosphate + Geranyl diphosphate (R01658, EC 2.5.1.1). Catalysed by geranylgeranyl diphosphate synthase, type I: M943_11240, M943_17450, M943_17520.
(2) Geranyl diphosphate + Isopentenyl diphosphate <=> trans,trans-Farnesyl diphosphate. Geranyl diphosphate + Isopentenyl diphosphate <=> Diphosphate + trans,trans-Farnesyl diphosphate (R02003, EC 2.5.1.10). Catalysed by geranylgeranyl diphosphate synthase, type I: M943_11240, M943_17450, M943_17520.
(3) trans,trans-Farnesyl diphosphate + Isopentenyl diphosphate <=> Geranylgeranyl diphosphate. trans,trans-Farnesyl diphosphate + Isopentenyl diphosphate <=> Diphosphate + Geranylgeranyl diphosphate (R02061, EC 2.5.1.29). Catalysed by geranylgeranyl diphosphate synthase, type I: M943_11240, M943_17450, M943_17520.

## Proline biosynthesis, glutamate => proline (module M00015, complete in this genome)
(1) L-Glutamate <=> L-Glutamyl 5-phosphate. ATP + L-Glutamate <=> ADP + L-Glutamyl 5-phosphate (R00239, EC 2.7.2.11). Catalysed by glutamate 5-kinase: M943_12610.
(2) L-Glutamyl 5-phosphate <=> L-Glutamate 5-semialdehyde. L-Glutamate 5-semialdehyde + Orthophosphate + NADP+ <=> L-Glutamyl 5-phosphate + NADPH + H+ (R03313, EC 1.2.1.41). Catalysed by glutamate-5-semialdehyde dehydrogenase: M943_12545.
(3) L-Glutamate 5-semialdehyde <=> (S)-1-Pyrroline-5-carboxylate. L-Glutamate 5-semialdehyde <=> (S)-1-Pyrroline-5-carboxylate + H2O (R03314). Non-enzymatic.
(4) (S)-1-Pyrroline-5-carboxylate <=> L-Proline. L-Proline + NADP+ <=> (S)-1-Pyrroline-5-carboxylate + NADPH + H+ (R01251, EC 1.5.1.2). Catalysed by pyrroline-5-carboxylate reductase: M943_02600.

## Acylglycerol degradation (module M00098, complete in this genome)
(1) Triacylglycerol <=> 1,2-Diacyl-sn-glycerol. Triacylglycerol + H2O <=> 1,2-Diacyl-sn-glycerol + Fatty acid (R02250, EC 3.1.1.3). Catalysed by triacylglycerol lipase: M943_15985.
(2) 1,2-Diacyl-sn-glycerol <=> 1-Acylglycerol. 1,2-Diacyl-sn-glycerol + H2O <=> 1-Acylglycerol + Fatty acid (R02687, EC 3.1.1.3). Catalysed by triacylglycerol lipase: M943_15985.
(3) 1-Acylglycerol <=> Glycerol. 1-Acylglycerol + H2O <=> Glycerol + Fatty acid (R01351, EC 3.1.1.23). Catalysed by acylglycerol lipase: M943_00995.

## Propanoyl-CoA metabolism, propanoyl-CoA => succinyl-CoA (module M00741, complete in this genome)
(1) Propanoyl-CoA <=> (S)-Methylmalonyl-CoA. ATP + Propanoyl-CoA + HCO3- <=> ADP + Orthophosphate + (S)-Methylmalonyl-CoA (R01859, EC 6.4.1.3). Catalysed by acetyl-CoA/propionyl-CoA/long-chain acyl-CoA carboxylase, biotin carboxylase, biotin carboxyl carrier protein: M943_16975; acetyl-CoA/propionyl-CoA carboxylase carboxyl transferase subunit: M943_11640; propionyl-CoA/long-chain acyl-CoA carboxylase carboxyl transferase subunit: M943_16950; acyl-CoA carboxylase epsilon subunit: M943_16955.
(2) (S)-Methylmalonyl-CoA <=> (R)-Methylmalonyl-CoA. (R)-Methylmalonyl-CoA <=> (S)-Methylmalonyl-CoA (R02765, EC 5.1.99.1). Catalysed by methylmalonyl-CoA/ethylmalonyl-CoA epimerase: M943_06935.
